C5-branched dibasic acid metabolism in Homo sapiens
Subsystem of Generic genome-scale metabolic model of Homo sapiens (QuantitativeBiology/ai-hackathon-humangem), a genome-scale metabolic model of Homo sapiens. It holds 9 reactions and 6 genes.

reaction | equation | compartment | EC | gene rule | PMID
MAR13087: cis-aconitate carboxy-lyase | cis-aconitate + H+ => CO2 + itaconate | mitochondria | 4.1.1.6 | ACOD1 | 23610393, 31548418
MAR08662: Itaconate:CoA ligase (GDP-forming) | CoA + GTP + itaconate <=> GDP + itaconyl-CoA + Pi | mitochondria | 6.2.1.5 | (SUCLG1 and SUCLG2) or (SUCLA2 and SUCLG1) | -
MAR08663: Itaconate:CoA ligase (ADP-forming) | ADP + itaconyl-CoA + Pi <=> ATP + CoA + itaconate | mitochondria | 6.2.1.5 | (SUCLG1 and SUCLG2) or (SUCLA2 and SUCLG1) | -
MAR08664: (3S)-citramalyl-CoA hydro-lyase (itaconyl-CoA-forming) | H2O + itaconyl-CoA => (3S)-citramalyl-CoA | mitochondria | 4.2.1.56 | AUH | 29056341
MAR08665: itaconyl-CoA hydratase ((3S)-citramalyl-CoA) | (3S)-citramalyl-CoA <=> H2O + mesaconyl-CoA | mitochondria | 4.2.1.56 | - | -
MAR08667: succinate-CoA ligase (ADP-forming) (mesaconyl-CoA) | ADP + mesaconyl-CoA + Pi <=> ATP + CoA + mesaconate | mitochondria | 6.2.1.5 | (SUCLG1 and SUCLG2) or (SUCLA2 and SUCLG1) | -
MAR08668: succinate-CoA ligase (ADP-forming) (mesaconate) | CoA + GTP + mesaconate <=> GDP + mesaconyl-CoA + Pi | mitochondria | 6.2.1.5 | (SUCLG1 and SUCLG2) or (SUCLA2 and SUCLG1) | -
MAR08669: mesaconyl-CoA hydrolysis | H2O + mesaconyl-CoA => acetyl-CoA + pyruvate | mitochondria | - | - | -
MAR08666: (3S)-citramalyl-CoA pyruvate-lyase (acetyl-CoA-forming) | (3S)-citramalyl-CoA => acetyl-CoA + pyruvate | mitochondria | 4.1.3.25 | CLYBL | 24334609

Genes: SUCLG1, SUCLG2, SUCLA2, AUH, CLYBL, ACOD1